Path2Models BMID000000142005: Taurine and hypotaurine metabolism
Organism: Myxococcus fulvus (strain ATCC BAA-855 / HW-1)
6 reactions and 12 genes.
The model assigns no subsystems; reactions are grouped by the KEGG pathway of their KEGG reaction, so a group may be only a fragment of its pathway. Arrows are two-way because the pipeline did not curate directions.

1. L-Alanine:NAD+ oxidoreductase (deaminating) (MNXR621_i), EC 1.4.1.1
   H2O + L-alanine zwitterion + NAD(+) ⇌ H(+) + NADH(2-) + NH4(+) + pyruvate  (intracellular)
   Genes: LILAB_28885 or LILAB_07380 or MetaCyc_GJEO_5777_MONOMER

2. L-glutamate:NAD+ oxidoreductase (deaminating) (MNXR32818_i), EC 1.4.1.2, 1.4.1.3, 1.4.1.4
   H2O + NAD(+) + L-glutamate ⇌ H(+) + NADH(2-) + NH4(+) + 2-oxoglutarate  (intracellular)
   Genes: LILAB_16925 or LILAB_29765 or LILAB_06190 or LILAB_24705 or LILAB_27815 or LILAB_27820

3. L-Cysteine:oxygen oxidoreductase (MNXR1352_i), EC 1.13.11.20
   H(+) + 3-sulfino-L-alanine ⇌ dioxygen + L-cysteine zwitterion  (intracellular)
   Genes: LILAB_08875 or MetaCyc_GJEO_808_MONOMER

4. (5-L-glutamyl)-peptide:taurine 5-glutamyltransferase (MNXR59275_i), EC 2.3.2.2
   taurine + (5-L-Glutamyl)-peptide ⇌ a peptide + 5-Glutamyl-taurine  (intracellular)
   Genes: LILAB_01875

5. ATP:acetate phosphotransferase (MNXR390_i), EC 2.7.2.1, 2.7.2.15
   acetyl phosphate(2-) + ADP ⇌ acetate + ATP  (intracellular)

6. acetyl-CoA:phosphate acetyltransferase (MNXR4502_i), EC 2.3.1.8
   CoA + acetyl phosphate(2-) ⇌ acetyl-CoA(4-) + phosphate  (intracellular)